Path2Models BMID000000140290: D-Glutamine and D-glutamate metabolism
Organism: Zobellia galactanivorans (strain DSM 12802 / CIP 106680 / NCIMB 13871 / Dsij)
7 reactions and 11 genes.
The model assigns no subsystems; reactions are grouped by the KEGG pathway of their KEGG reaction, so a group may be only a fragment of its pathway. Arrows are two-way because the pipeline did not curate directions.

1. L-Glutamine amidohydrolase (MNXR32746_i), EC 1.4.1.13, 1.4.7.1, 3.5.1.2, 3.5.1.38, 4.3.3.6, 6.3.5.4, 6.3.5.5
   H2O + L-glutamine zwitterion ⇌ NH4(+) + L-glutamate  (intracellular)
   Genes: zobellia_4211 or zobellia_2791 or zobellia_2792

2. L-glutamate:NAD+ oxidoreductase (deaminating) (MNXR32818_i), EC 1.4.1.2, 1.4.1.3, 1.4.1.4
   H2O + NAD(+) + L-glutamate ⇌ H(+) + NADH(2-) + NH4(+) + 2-oxoglutarate  (intracellular)
   Genes: zobellia_3591 or zobellia_1453 or zobellia_705 or zobellia_756 or zobellia_910

3. L-Glutamate:NADP+ oxidoreductase (deaminating) (MNXR33333_i), EC 1.4.1.13, 1.4.1.2, 1.4.1.3, 1.4.1.4
   H2O + NADP(+) + L-glutamate ⇌ H(+) + NH4(+) + 2-oxoglutarate + NADPH  (intracellular)
   Genes: zobellia_3591 or zobellia_1453 or zobellia_705 or zobellia_756 or zobellia_910

4. D-Glutamine amidohydrolase (MNXR6613_i), EC 3.5.1.2, 3.5.1.35, 3.5.1.38
   NH4(+) + D-glutamate ⇌ D-glutamine + H2O  (intracellular)
   Genes: zobellia_4211

5. glutamate racemase (MNXR31606_i), EC 5.1.1.3
   L-glutamate ⇌ D-glutamate  (intracellular)
   Genes: zobellia_878

6. UDP-N-acetylmuramoyl-L-alanine:D-glutamate ligase(ADP-forming) (MNXR5205_i), EC 6.3.2.9
   H(+) + ADP + phosphate + UDP-N-acetylmuramoyl-L-alanyl-D-glutamate(4-) ⇌ UDP-N-acetylmuramoyl-L-alaninate(3-) + ATP + D-glutamate  (intracellular)
   Genes: zobellia_796

7. UDP-N-acetylmuramate:L-alanine ligase (ADP-forming) (MNXR55986_i), EC 6.3.2.8
   H(+) + UDP-N-acetylmuramoyl-L-alaninate(3-) + ADP + phosphate ⇌ ATP + L-alanine zwitterion + UDP-N-acetyl-alpha-D-muramate  (intracellular)
   Genes: zobellia_793

Genes: zobellia_3591, zobellia_1453, zobellia_705, zobellia_756, zobellia_910, zobellia_4211, zobellia_2791, zobellia_2792, zobellia_793, zobellia_796, zobellia_878